Fructose and mannose metabolism in Staphylococcus aureus subsp aureus CIG290
Subsystem of AGORA2 Staphylococcus aureus subsp aureus CIG290, a genome-scale metabolic model of Staphylococcus aureus subsp aureus CIG290, version 2.01. It holds 6 reactions and 6 genes.

reaction | equation | compartment | EC | gene rule | PMID
FBA2: D-Fructose 1-Phosphate D-Glyceraldehyde-3-Phosphate-Lyase | D-Fructose 1-phosphate <=> Dihydroxyacetone phosphate + D-Glyceraldehyde | cytosol | 4.1.2.13 | DH59_RS17560 | -
HEX4: Hexokinase (D-Mannose:ATP) | ATP + D-Mannose => ADP + H+ + D-Mannose 6-phosphate | cytosol | 2.7.1.1, 2.7.1.7 | - | -
MAN6PI: Mannose-6-Phosphate Isomerase | D-Mannose 6-phosphate <=> D-Fructose 6-phosphate | cytosol | 5.3.1.8 | DH59_RS07145 or DH59_RS17650 | -
M1PD: mannitol-1-phosphate 5-dehydrogenase | D-Mannitol 1-phosphate + NAD+ <=> D-Fructose 6-phosphate + H+ + NADH | cytosol | 1.1.1.17 | DH59_RS17705 | -
PMANM: Phosphomannomutase | D-Mannose 1-phosphate <=> D-Mannose 6-phosphate | cytosol | 5.4.2.8 | DH59_RS06445 | -
HEX7: Hexokinase (D-Fructose:ATP) | ATP + D-Fructose => ADP + D-Fructose 6-phosphate + H+ | cytosol | 2.7.1.1, 2.7.1.4 | DH59_RS17130 | -